AGORA 1.03 Methanosphaera stadtmanae DSM 3091: Reactions with no subsystem
Organism: Methanosphaera stadtmanae DSM 3091
5 reactions and 1 gene.

1. ATP synthase (four protons for one ATP) (ATPS4)
   ADP [cytosol] + 4 H+ [extracellular space] + phosphate [cytosol] -> ATP [cytosol] + H2O [cytosol] + 3 H+ [cytosol]

2. NADH dehydrogenase (ubiquinone-8 & 3.5 protons) (NADH6), EC 1.6.5.3
   4.5 H+ [cytosol] + NADH [cytosol] + Ubiquinone-8 [cytosol] -> 3.5 H+ [extracellular space] + NAD+ [cytosol] + Ubiquinol-8 [cytosol]
   Genes: g.948.peg.911

3. NADH dehydrogenase (menaquinone-8 & 2 protons) (NADH7), EC 1.6.5.3
   3 H+ [cytosol] + Menaquinone 8 [cytosol] + NADH [cytosol] -> 2 H+ [extracellular space] + Menaquinol 8 [cytosol] + NAD+ [cytosol]
   Genes: g.948.peg.911

4. NADH dehydrogenase (demethylmenaquinone-8 & 2.8 protons) (NADH8), EC 1.6.5.3
   2-Demethylmenaquinone 8 [cytosol] + 3.8 H+ [cytosol] + NADH [cytosol] -> 2-Demethylmenaquinol 8 [cytosol] + 2.8 H+ [extracellular space] + NAD+ [cytosol]
   Genes: g.948.peg.911

5. biomass238
   0.0030965 10-Formyltetrahydrofolate + 0.0030965 2-Demethylmenaquinone 8 + 0.0030965 5-Methyltetrahydrofolate + 0.0030965 acyl carrier protein + 0.025011 Peptidoglycan polymer (n subunits) + 0.0030965 Adenosylcobalamin + 0.42793 L-alanine + 0.0030965 S-Adenosyl-L-methionine + 0.2467 L-argininium(1+) + 0.20083 L-asparagine + 0.20083 L-aspartate(1-) + 40.1102 ATP + 0.0030965 calcium(2+) + 0.0030965 Chloride + 0.010648 cardiolipin (tetraoctadecanoyl, n-C18:0) + 0.010648 cardiolipin (14-methyl-hexadecanoyl, anteiso-C17) + 0.010648 cardiolipin (15-methyl-hexadecanoyl, iso-C17) + 0.0030965 CoA + 0.0030965 Co2+ + 0.025011 core oligosaccharide lipid A + 0.084104 CTP + 0.0030965 Cu2+ + 0.076146 L-cysteine + 0.023192 dATP + 0.0088563 dCTP + 0.0088563 dGTP + DNA replication + 0.023192 dTTP + 0.0030965 FAD + 0.0030965 Fe2+ + 0.0030965 Fe3+ + 0.21909 L-glutamine + 0.21909 L-glutamate(1-) + 0.50987 Glycine + 0.0030965 Reduced glutathione + 0.13541 GTP + 35.5403 H2O + 0.079264 L-histidine + 0.2418 L-isoleucine + 0.0030965 potassium + 0.37539 L-leucine + 0.28544 L-lysinium(1+) + 0.1278 L-methionine + 0.0030965 magnesium + 0.0030965 Mn2+ + 0.0030965 Menaquinone 8 + 0.0030965 NAD+ + 0.0030965 NADP+ + 0.010648 phosphatidylethanolamine (dioctadecanoyl, n-C18:0) + 0.010648 Phosphatidylethanolamine (14-methyl-hexadecanoyl, anteiso-C17) + 0.010648 Phosphatidylethanolamine (15-methyl-hexadecanoyl, iso-C17) + 0.010648 Phosphatidylglycerol (dioctadecanoyl, n-C18:0) + 0.010648 Phosphatidylglycerol (14-methyl-hexadecanoyl, anteiso-C17) + 0.010648 Phosphatidylglycerol (15-methyl-hexadecanoyl, iso-C17) + 0.15452 L-phenylalanine + 0.0030965 Protoheme + 0.18435 L-proline + Protein biosynthesis + 0.0030965 Putrescine + 0.0030965 Pyridoxal 5-phosphate + 0.0030965 Ubiquinone-8 + 0.0030965 Riboflavin + RNA transcription + 0.17946 L-serine + 0.0030965 Siroheme + 0.0030965 sulfate + 0.0030965 Spermidine + 0.0030965 5,6,7,8-Tetrahydrofolate + 0.0030965 Thiamine diphosphate + 0.21107 L-threonine + 0.047202 L-tryptophan + 0.12068 L-tyrosine + 0.025011 Undecaprenyl diphosphate + 0.090832 UTP + 0.35223 L-valine + 0.0030965 Zinc -> 0.025011 Peptidoglycan polymer (n-1 subunits) + 40 ADP + 0.0030965 apoprotein + Produced biomass + 0.0030965 Cobinamide + 0.0030965 5,6-Dimethylbenzimidazole + 40 H+ + 39.9969 phosphate + 0.48462 Diphosphate  (cytosol)